A KEGG organism pathway
Organism: Rhodococcus sp. 2G (Prokaryotes > Bacteria > Actinomycetota > Rhodococcus)
Genes are placed on KEGG's reference pathway by orthology. The organism may not use every step.
Only part of this genome's gene assignments is listed here.

Reactions:
- alpha-D-Galactose => alpha-D-Galactose 1-phosphate. ATP + alpha-D-Galactose <=> ADP + alpha-D-Galactose 1-phosphate (R01092, EC 2.7.1.6). Catalysed by galactokinase: BO226_15550.
- alpha-D-Glucose <=> alpha-D-Glucose 6-phosphate. ATP + alpha-D-Glucose <=> ADP + alpha-D-Glucose 6-phosphate (R01786, EC 2.7.1.2). Catalysed by glucokinase: BO226_16675.
- D-Glucose 1-phosphate <=> UDP-glucose. UTP + D-Glucose 1-phosphate <=> Diphosphate + UDP-glucose (R00289, EC 2.7.7.9). Catalysed by UTP--glucose-1-phosphate uridylyltransferase: BO226_01495.
- D-Glucose 1-phosphate <=> alpha-D-Glucose 6-phosphate (R00959, EC 5.4.2.2). Catalysed by phosphoglucomutase: BO226_12275.

This pathway is Galactose metabolism - Rhodococcus sp. 2G.
KEGG pathway rhzg00052
Class: Metabolism > Carbohydrate metabolism

Modules complete in this genome:
- UDP-Gal biosynthesis, Gal => UDP-Gal (M00554)
